# Cardiolipin Biosynthesis CL(16:0/18:4(6Z,9Z,12Z,15Z)/16:1(9Z)/20:4(5Z,8Z,11Z,14Z)) (SMP0206702)

Organism: Homo sapiens
Category: Metabolic

## Summary
Cardiolipin (CL) is an important component of the inner mitochondrial membrane where it constitutes about 20% of the total lipid composition. It is essential for the optimal function of numerous enzymes that are involved in mitochondrial energy metabolism (Wikipedia). Cardiolipin biosynthesis occurs mainly in the mitochondria, but there also exists an alternative synthesis route for CDP-diacylglycerol that takes place in the endoplasmic reticulum. This second route may supplement this pathway. All membrane-localized enzymes are coloured dark green in the image. First, dihydroxyacetone phosphate (or glycerone phosphate) from glycolysis is used by the cytosolic enzyme glycerol-3-phosphate dehydrogenase [NAD(+)] to synthesize sn-glycerol 3-phosphate. Second, the mitochondrial outer membrane enzyme glycerol-3-phosphate acyltransferase esterifies an acyl-group to the sn-1 position of sn-glycerol 3-phosphate to form 1-acyl-sn-glycerol 3-phosphate (lysophosphatidic acid or LPA). Third, the enzyme 1-acyl-sn-glycerol-3-phosphate acyltransferase converts LPA into phosphatidic acid (PA or 1,2-diacyl-sn-glycerol 3-phosphate) by esterifying an acyl-group to the sn-2 position of the glycerol backbone. PA is then transferred to the inner mitochondrial membrane to continue cardiolipin synthesis. Fourth, magnesium-dependent phosphatidate cytidylyltransferase catalyzes the conversion of PA into CDP-diacylglycerol. Fifth, CDP-diacylglycerol--glycerol-3-phosphate 3-phosphatidyltransferase synthesizes phosphatidylglycerophosphate (PGP). Sixth, phosphatidylglycerophosphatase and protein-tyrosine phosphatase dephosphorylates PGP to form phosphatidylglycerol (PG). Last, cardiolipin synthase catalyzes the synthesis of cardiolipin by transferring a phosphatidyl group from a second CDP-diacylglycerol to PG. It requires a divalent metal cation cofactor.

## Proteins
Glycerol-3-phosphate dehydrogenase [NAD(+)], cytoplasmic (GPD1, P21695); 1-Acyl-sn-glycerol-3-phosphate acyltransferase epsilon (AGPAT5, Q9NUQ2); Phosphatidate cytidylyltransferase 2 (CDS2, O95674); CDP-diacylglycerol--glycerol-3-phosphate 3-phosphatidyltransferase, mitochondrial (PGS1, Q32NB8); Phosphatidylglycerophosphatase and protein-tyrosine phosphatase 1 (PTPMT1, Q8WUK0); Cardiolipin synthase (CRLS1, Q9UJA2); Glycerol-3-phosphate acyltransferase

## Genes in the diagram
GPAM

## Metabolites
CDP-DG(16:1(9Z)/20:4(5Z,8Z,11Z,14Z)); Coenzyme A; Cytidine monophosphate; Cytidine triphosphate; Dihydroxyacetone phosphate; Glycerol 3-phosphate; Hydrogen Ion; LysoPA(16:0/0:0); NAD; NADH; PA(16:0/18:4(6Z,9Z,12Z,15Z)); PG(16:0/16:0); Phosphate; Pyrophosphate; Stearidonoyl-CoA; Water

## Reactions among these elements
1. Dihydroxyacetone phosphate + NADH => Glycerol 3-phosphate + NAD; catalysed by Glycerol-3-phosphate dehydrogenase [NAD(+)], cytoplasmic (GPD1)
2. LysoPA(16:0/0:0) + Stearidonoyl-CoA => Coenzyme A + PA(16:0/18:4(6Z,9Z,12Z,15Z)); catalysed by 1-Acyl-sn-glycerol-3-phosphate acyltransferase epsilon

## References
PMID 16678169, PMID 21173190, PMID 22409430, PMID 18238778, PMID 16460752, PMID 24549054, PMID 7772607, PMID 14702039, PMID 17974005